Nitrogen metabolism in Rickettsia canadensis str. CA410
Subsystem of Path2Models BMID000000140360, a genome-scale metabolic model of Rickettsia canadensis str. CA410. It holds 5 reactions and 3 genes.
The model assigns no subsystems; reactions are grouped by the KEGG pathway of their KEGG reaction, so a group may be only a fragment of its pathway. Arrows are two-way because the pipeline did not curate directions.

reaction | equation | compartment | EC | gene rule | PMID
MNXR32767_i: L-Glutamate:ammonia ligase (ADP-forming) | H(+) + L-glutamine zwitterion + ADP + phosphate ⇌ NH4(+) + ATP + L-glutamate | intracellular | 6.3.1.2 | RCA_02625 | -
MNXR32818_i: L-glutamate:NAD+ oxidoreductase (deaminating) | H2O + NAD(+) + L-glutamate ⇌ H(+) + NADH(2-) + NH4(+) + 2-oxoglutarate | intracellular | 1.4.1.2, 1.4.1.3, 1.4.1.4 | RCA_04495 or RCA_00420 | -
MNXR31608_i: L-glutamate:NAD+ oxidoreductase (transaminating) | H(+) + NADH(2-) + 2-oxoglutarate + L-glutamine zwitterion ⇌ NAD(+) + 2 L-glutamate | intracellular | 1.4.1.14 | RCA_00420 or RCA_04495 | -
MNXR31609_i: L-Glutamate:NADP+ oxidoreductase (transaminating) | H(+) + 2-oxoglutarate + L-glutamine zwitterion + NADPH ⇌ NADP(+) + 2 L-glutamate | intracellular | 1.4.1.13 | RCA_00420 or RCA_04495 | -
MNXR33333_i: L-Glutamate:NADP+ oxidoreductase (deaminating) | H2O + NADP(+) + L-glutamate ⇌ H(+) + NH4(+) + 2-oxoglutarate + NADPH | intracellular | 1.4.1.13, 1.4.1.2, 1.4.1.3, 1.4.1.4 | RCA_00420 or RCA_04495 | -